Cardiolipin Biosynthesis CL(18:0/18:1(11Z)/18:1(9Z)/18:1(11Z)) (SMP0093593, PW094614)

Organism: Rattus norvegicus
Category: Metabolic

Summary
Cardiolipin (CL) is an important component of the inner mitochondrial membrane where it constitutes about 20% of the total lipid composition. It is essential for the optimal function of numerous enzymes that are involved in mitochondrial energy metabolism (Wikipedia). Cardiolipin biosynthesis occurs mainly in the mitochondria, but there also exists an alternative synthesis route for CDP-diacylglycerol that takes place in the endoplasmic reticulum. This second route may supplement this pathway. All membrane-localized enzymes are coloured dark green in the image. First, dihydroxyacetone phosphate (or glycerone phosphate) from glycolysis is used by the cytosolic enzyme glycerol-3-phosphate dehydrogenase [NAD(+)] to synthesize sn-glycerol 3-phosphate. Second, the mitochondrial outer membrane enzyme glycerol-3-phosphate acyltransferase esterifies an acyl-group to the sn-1 position of sn-glycerol 3-phosphate to form 1-acyl-sn-glycerol 3-phosphate (lysophosphatidic acid or LPA). Third, the enzyme 1-acyl-sn-glycerol-3-phosphate acyltransferase converts LPA into phosphatidic acid (PA or 1,2-diacyl-sn-glycerol 3-phosphate) by esterifying an acyl-group to the sn-2 position of the glycerol backbone. PA is then transferred to the inner mitochondrial membrane to continue cardiolipin synthesis. Fourth, magnesium-dependent phosphatidate cytidylyltransferase catalyzes the conversion of PA into CDP-diacylglycerol. Fifth, CDP-diacylglycerol--glycerol-3-phosphate 3-phosphatidyltransferase synthesizes phosphatidylglycerophosphate (PGP). Sixth, phosphatidylglycerophosphatase and protein-tyrosine phosphatase dephosphorylates PGP to form phosphatidylglycerol (PG). Last, cardiolipin synthase catalyzes the synthesis of cardiolipin by transferring a phosphatidyl group from a second CDP-diacylglycerol to PG. It requires a divalent metal cation cofactor.

Reactions and transport
1. NADH + Dihydroxyacetone phosphate + Hydrogen Ion => NAD + Glycerol 3-phosphate; catalysed by Glycerol-3-phosphate dehydrogenase [NAD(+)], cytoplasmic (Gpd1l)
2. Stearoyl-CoA + Glycerol 3-phosphate => Coenzyme A + LPA(18:0/0:0); catalysed by Glycerol-3-phosphate acyltransferase 2, mitochondrial (Gpat2)
3. LPA(18:0/0:0) + cis-Vaccenoyl-CoA => Coenzyme A + PA(18:0/18:1(11Z)); catalysed by 1-acylglycerol-3-phosphate O-acyltransferase 1
4. Transport: PA(18:0/18:1(11Z)) [Mitochondrial Outer Membrane] => PA(18:0/18:1(11Z)) [Mitochondrial Inner Membrane]
5. Cytidine triphosphate + PA(18:0/18:1(11Z)) => CDP-DG(18:0/18:1(11Z)) + Pyrophosphate; catalysed by Phosphatidate cytidylyltransferase (Cds2); EC 2.7.7.41
6. CDP-DG(18:0/18:1(11Z)) + Glycerol 3-phosphate => Cytidine monophosphate + PGP(18:0/18:1(11Z)); catalysed by CDP-diacylglycerol--glycerol-3-phosphate 3-phosphatidyltransferase (Pgs1); EC 2.7.8.5
7. Water + PGP(18:0/18:1(11Z)) => PG(18:0/18:1(11Z)) + Phosphate; catalysed by Phosphatidylglycerophosphatase and protein-tyrosine phosphatase 1 (Ptpmt1)
8. CDP-DG(18:1(9Z)/18:1(11Z)) + PG(18:0/18:1(11Z)) => Cytidine monophosphate + CL(18:0/18:1(11Z)/18:1(9Z)/18:1(11Z)); catalysed by Cardiolipin synthase (CMP-forming) (Crls1)

Linked pathways
Glycolysis via Dihydroxyacetone phosphate

Proteins
Phosphatidate cytidylyltransferase (Cds2, G3V8W2); Phosphatidylglycerophosphatase and protein-tyrosine phosphatase 1 (Ptpmt1, G3V7B6); CDP-diacylglycerol--glycerol-3-phosphate 3-phosphatidyltransferase (Pgs1, D4A5W8); Cardiolipin synthase (CMP-forming) (Crls1, Q5U2V5); Glycerol-3-phosphate dehydrogenase [NAD(+)] (Gpd1l, D3ZAP9); Glycerol-3-phosphate acyltransferase 2, mitochondrial (Gpat2, D3ZI76); 1-acylglycerol-3-phosphate O-acyltransferase 1

Metabolites
CDP-DG(18:0/18:1(11Z)); CDP-DG(18:1(9Z)/18:1(11Z)); CL(18:0/18:1(11Z)/18:1(9Z)/18:1(11Z)); Coenzyme A; Cytidine monophosphate; Cytidine triphosphate; Dihydroxyacetone phosphate; Glycerol 3-phosphate; Hydrogen Ion; LPA(18:0/0:0); NAD; NADH; PA(18:0/18:1(11Z)); PG(18:0/18:1(11Z)); PGP(18:0/18:1(11Z)); Phosphate; Pyrophosphate; Stearoyl-CoA; Water; cis-Vaccenoyl-CoA